Aliivibrio_sp_A11_bc57_testmultiplegenomes (TheMEMOLab/SalmonMicrobialGenomeAtlas_SMGA): Histidine metabolism
Organism: an organism or community that the file does not name
16 reactions and 15 genes.

reaction | equation | compartment | EC | gene rule | PMID
ATP phosphoribosyltransferase | ATP + 5-Phospho-alpha-D-ribose 1-diphosphate -> Diphosphate + 1-(5-Phosphoribosyl)-ATP | cytosol | 2.4.2.17 | Aliivibrio_sp._A11_bc57__testmultiplegenomes.RAST.CDS.1211 | -
phosphoribosyl-ATP pyrophosphatase | H2O + 1-(5-Phosphoribosyl)-ATP -> H+ + Diphosphate + 1-(5-Phosphoribosyl)-AMP | cytosol | 3.6.1.31 | Aliivibrio_sp._A11_bc57__testmultiplegenomes.RAST.CDS.1204 | -
phosphoribosyl-AMP cyclohydrolase | H2O + 1-(5-Phosphoribosyl)-AMP -> 1-(5-Phosphoribosyl)-5-[(5-phosphoribosylamino)methylideneamino]imidazole-4-carboxamide | cytosol | 3.5.4.19 | Aliivibrio_sp._A11_bc57__testmultiplegenomes.RAST.CDS.1204 | -
1-(5-phosphoribosyl)-5-[(5-phosphoribosylamino)methylideneamino)imidazole-4-carboxamide isomerase | 1-(5-Phosphoribosyl)-5-[(5-phosphoribosylamino)methylideneamino]imidazole-4-carboxamide <-> 5-[(5-phospho-1-deoxyribulos-1-ylamino)methylideneamino]-1-(5-phosphoribosyl)imidazole-4-carboxamide | cytosol | 5.3.1.16 | Aliivibrio_sp._A11_bc57__testmultiplegenomes.RAST.CDS.1206 | -
Imidazole-glycerol-3-phosphate synthase | L-glutamine + 5-[(5-phospho-1-deoxyribulos-1-ylamino)methylideneamino]-1-(5-phosphoribosyl)imidazole-4-carboxamide -> 5-Amino-1-(5-Phospho-D-ribosyl)imidazole-4-carboxamide + D-erythro-1-(Imidazol-4-yl)glycerol 3-phosphate + L-glutamate + H+ | cytosol | 2.4.2.-, 4.1.3.-, 4.3.2. | Aliivibrio_sp._A11_bc57__testmultiplegenomes.RAST.CDS.1207 or Aliivibrio_sp._A11_bc57__testmultiplegenomes.RAST.CDS.1205 | -
imidazoleglycerol-phosphate dehydratase | D-erythro-1-(Imidazol-4-yl)glycerol 3-phosphate -> H2O + 3-(Imidazol-4-yl)-2-oxopropyl phosphate | cytosol | 4.2.1.19 | Aliivibrio_sp._A11_bc57__testmultiplegenomes.RAST.CDS.1208 | -
Histidinol-phosphate aminotransferase (EC 2.6.1.9) | 2-Oxoglutarate + L-Histidinol phosphate <-> L-glutamate + 3-(Imidazol-4-yl)-2-oxopropyl phosphate | cytosol | 2.6.1.9 | Aliivibrio_sp._A11_bc57__testmultiplegenomes.RAST.CDS.1209 | -
histidinol-phosphatase | H2O + L-Histidinol phosphate -> L-Histidinol + phosphate | cytosol | 3.1.3.15 | Aliivibrio_sp._A11_bc57__testmultiplegenomes.RAST.CDS.1208 | -
L-histidinol:NAD+ oxidoreductase | L-Histidinol + NAD+ <-> H+ + L-Histidinal + NADH | cytosol | - | Aliivibrio_sp._A11_bc57__testmultiplegenomes.RAST.CDS.1210 | -
L-histidinal:NAD+ oxidoreductase | H2O + L-Histidinal + NAD+ -> 2 H+ + L-histidine + NADH | cytosol | - | Aliivibrio_sp._A11_bc57__testmultiplegenomes.RAST.CDS.1210 | -
Histidase | L-histidine -> Ammonium + Urocanate | cytosol | - | Aliivibrio_sp._A11_bc57__testmultiplegenomes.RAST.CDS.3572 | -
Urocanase | H2O + Urocanate -> 4-Imidazolone-5-propanoate | cytosol | 4.2.1.49 | Aliivibrio_sp._A11_bc57__testmultiplegenomes.RAST.CDS.3573 | -
Imidazolonepropionase | 4-Imidazolone-5-propanoate + H2O -> N-Formimidoyl-L-glutamate + H+ | cytosol | 3.5.2, 3.5.2.7 | Aliivibrio_sp._A11_bc57__testmultiplegenomes.RAST.CDS.3575 | -
formimidoylglutamase | N-Formimidoyl-L-glutamate + H2O + H+ -> Formamide + L-glutamate | cytosol | 3.5.3.8 | Aliivibrio_sp._A11_bc57__testmultiplegenomes.RAST.CDS.3574 | -
Imidazole Acetaldeyde Dehydrogenase | H2O + imidazole-4-acetaldehyde + NAD+ -> 2 H+ + imidazol-4-ylacetate + NADH | cytosol | 1.2.1.3 | Aliivibrio_sp._A11_bc57__testmultiplegenomes.RAST.CDS.340 or Aliivibrio_sp._A11_bc57__testmultiplegenomes.RAST.CDS.1119 | -
iad[c] amidohydrolase | H2O + Indole-3-acetamide -> indole-3-acetate + Ammonium | cytosol | - | Aliivibrio_sp._A11_bc57__testmultiplegenomes.RAST.CDS.1889 | -